Transport, Inner Membrane in Methanothrix soehngenii
Subsystem of Methanosaeta_concilii (thepanlab/ProStoichiometric), a genome-scale metabolic model of Methanothrix soehngenii. It holds 61 reactions and 21 genes.
The model file names no subsystems; reactions are grouped by the subsystem or pathway that their identifiers have in BiGG, VMH, KEGG or MetaCyc, so a group may be only a fragment of its pathway.

1. 1,2 diacylglycerol transport via flipping (periplasm to cytoplasm, n-C16:0) (12DGR160tipp)
   1,2-Diacyl-sn-glycerol (dihexadecanoyl, n-C16:0) [periplasm] => 1,2-Diacyl-sn-glycerol (dihexadecanoyl, n-C16:0) [cytosol]

2. 2-Acyl-sn-glycero-3-phosphoethanolamine (n-C12:0) transporter via facilitated diffusion (periplasm) (2AGPE120tipp)
   2-Acyl-sn-glycero-3-phosphoethanolamine (n-C12:0) [periplasm] => 2-Acyl-sn-glycero-3-phosphoethanolamine (n-C12:0) [cytosol]

3. 2-Acyl-sn-glycero-3-phosphoethanolamine (n-C14:1) transporter via facilitated diffusion (periplasm) (2AGPE141tipp)
   2-Acyl-sn-glycero-3-phosphoethanolamine (n-C14:1) [periplasm] => 2-Acyl-sn-glycero-3-phosphoethanolamine (n-C14:1) [cytosol]

4. 2-Acyl-sn-glycero-3-phosphoethanolamine (n-C16:1) transporter via facilitated diffusion (periplasm) (2AGPE161tipp)
   2-Acyl-sn-glycero-3-phosphoethanolamine (n-C16:1) [periplasm] => 2-Acyl-sn-glycero-3-phosphoethanolamine (n-C16:1) [cytosol]

5. 2-Acyl-sn-glycero-3-phosphoglycerol (n-C12:0) transporter via facilitated diffusion (periplasm) (2AGPG120tipp)
   2-Acyl-sn-glycero-3-phosphoglycerol (n-C12:0) [periplasm] => 2-Acyl-sn-glycero-3-phosphoglycerol (n-C12:0) [cytosol]

6. 2-Acyl-sn-glycero-3-phosphoglycerol (n-C14:0) transporter via facilitated diffusion (periplasm) (2AGPG140tipp)
   2-Acyl-sn-glycero-3-phosphoglycerol (n-C14:0) [periplasm] => 2-Acyl-sn-glycero-3-phosphoglycerol (n-C14:0) [cytosol]

7. 2-Acyl-sn-glycero-3-phosphoglycerol (n-C14:1) transporter via facilitated diffusion (periplasm) (2AGPG141tipp)
   2-Acyl-sn-glycero-3-phosphoglycerol (n-C14:1) [periplasm] => 2-Acyl-sn-glycero-3-phosphoglycerol (n-C14:1) [cytosol]

8. 2-Acyl-sn-glycero-3-phosphoglycerol (n-C18:0) transporter via facilitated diffusion (periplasm) (2AGPG180tipp)
   2-Acyl-sn-glycero-3-phosphoglycerol (n-C18:0) [periplasm] => 2-Acyl-sn-glycero-3-phosphoglycerol (n-C18:0) [cytosol]

9. 2-Acyl-sn-glycero-3-phosphoglycerol (n-C18:1) transporter via facilitated diffusion (periplasm) (2AGPG181tipp)
   2-Acyl-sn-glycero-3-phosphoglycerol (n-C18:1) [periplasm] => 2-Acyl-sn-glycero-3-phosphoglycerol (n-C18:1) [cytosol]

10. D-alanyl-D-alanine (DalaDala) transport via ABC system (periplasm) (ALAALAabcpp)
   D-Alanyl-D-alanine [periplasm] + ATP [cytosol] + H2O [cytosol] => ADP [cytosol] + D-Alanyl-D-alanine [cytosol] + H+ [cytosol] + Phosphate [cytosol]
   Genes: CP002565_1_1859 or (CP002565_1_1859 and CP002565_1_1860) or (CP002565_1_1904 and CP002565_1_2943) or (CP002565_1_1859 and CP002565_1_1860 and CP002565_1_1903)

11. Arsenite transporter via sodium antiport (periplasm) (ASO3t4pp)
   Arsenite [cytosol] + Sodium [periplasm] => Arsenite [periplasm] + Sodium [cytosol]
   Genes: CP002565_1_2610

12. Calcium transport via ABC system (periplasm) (CA2abcpp), EC 3.6.3.8
   ATP [cytosol] + Calcium [periplasm] + H2O [cytosol] => ADP [cytosol] + Calcium [cytosol] + H+ [cytosol] + Phosphate [cytosol]
   Genes: CP002565_1_1537

13. L-Cysteinylglycine (Cys-Gly) transport via ABC system (periplasm) (CGLYabcpp)
   ATP [cytosol] + Cys Gly [periplasm] + H2O [cytosol] => ADP [cytosol] + Cys Gly [cytosol] + H+ [cytosol] + Phosphate [cytosol]
   Genes: CP002565_1_1859 or (CP002565_1_1859 and CP002565_1_1860) or (CP002565_1_1904 and CP002565_1_2943) or (CP002565_1_1859 and CP002565_1_1860 and CP002565_1_1903)

14. CO2 transporter via diffusion (periplasm) (CO2tpp)
   CO2 [periplasm] <=> CO2 [cytosol]
   Genes: none (spontaneous)

15. Co transport via diffusion (periplasm to cytosol) (Cotpp)
   Carbon monoxide [periplasm] <=> Carbon monoxide [cytosol]
   Genes: none (spontaneous)

16. FAD transporter, periplasm (FADt)
   FAD [cytosol] => FAD [periplasm]

17. Iron (III) transport via ABC system (GTP) (periplasm) (FE3Gabcpp)
   Iron (Fe3+) [periplasm] + GTP [cytosol] + H2O [cytosol] => Iron (Fe3+) [cytosol] + GDP [cytosol] + H+ [cytosol] + Phosphate [cytosol]
   Genes: CP002565_1_607

18. FMN transporter, periplasm (FMNt)
   FMN C17H19N4O9P [cytosol] => FMN C17H19N4O9P [periplasm]

19. Glycerol transport via channel (periplasm) (GLYCtpp)
   Glycerol [cytosol] <=> Glycerol [periplasm]
   Genes: none (spontaneous)

20. H2O transport via diffusion (periplasm) (H2Otpp)
   H2O [periplasm] <=> H2O [cytosol]
   Genes: none (spontaneous)

21. Mercury  Hg2  transport via diffusion  periplasm to cytoplasm (HG2tppi)
   Mercury charged 2 [periplasm] => Mercury charged 2 [cytosol]

22. L homoserine via proton symport (HOMtpp)
   H+ [periplasm] + L-Homoserine [periplasm] => H+ [cytosol] + L-Homoserine [cytosol]

23. Methanol reversible transport via diffusion (periplasm) (MEOHtrpp)
   Methanol [periplasm] <=> Methanol [cytosol]
   Genes: none (spontaneous)

24. Magnesium transport in via proton symport (periplasm) (MGt2pp)
   H+ [periplasm] + Magnesium [periplasm] => H+ [cytosol] + Magnesium [cytosol]
   Genes: CP002565_1_2441

25. Ammonia transport out via proton antiport (NH4t3pp)
   H+ [periplasm] + Ammonium [cytosol] => H+ [cytosol] + Ammonium [periplasm]
   Genes: CP002565_1_1562

26. Nitrate transport via ABC system (periplasm) (NO3abcpp), EC 3.6.3.26
   ATP [cytosol] + H2O [cytosol] + Nitrate [periplasm] => ADP [cytosol] + H+ [cytosol] + Nitrate [cytosol] + Phosphate [cytosol]
   Genes: CP002565_1_2433 or CP002565_1_923

27. Oxalate:Formate antiporter (periplasm) (OXFOt4pp)
   Formate [cytosol] + Oxalate [periplasm] <=> Formate [periplasm] + Oxalate [cytosol]
   Genes: CP002565_1_1053

28. Phosphatidylethanolamine transport via ABC system (n-C12:0, periplasm) (PE120abcpp)
   ATP [cytosol] + H2O [cytosol] + Phosphatidylethanolamine (didodecanoyl, n-C12:0) [cytosol] => ADP [cytosol] + H+ [cytosol] + Phosphatidylethanolamine (didodecanoyl, n-C12:0) [periplasm] + Phosphate [cytosol]
   Genes: CP002565_1_1843 or CP002565_1_1844

29. Phosphatidylethanolamine transport via ABC system (n-C14:1, periplasm) (PE141abcpp)
   ATP [cytosol] + H2O [cytosol] + Phosphatidylethanolamine (ditetradec-7-enoyl, n-C14:1) [cytosol] => ADP [cytosol] + H+ [cytosol] + Phosphatidylethanolamine (ditetradec-7-enoyl, n-C14:1) [periplasm] + Phosphate [cytosol]
   Genes: CP002565_1_1843 or CP002565_1_1844

30. Phosphatidylethanolamine transport via ABC system (n-C16:1, periplasm) (PE161abcpp)
   ATP [cytosol] + H2O [cytosol] + Phosphatidylethanolamine (dihexadec-9enoyl, n-C16:1) [cytosol] => ADP [cytosol] + H+ [cytosol] + Phosphatidylethanolamine (dihexadec-9enoyl, n-C16:1) [periplasm] + Phosphate [cytosol]
   Genes: CP002565_1_1843 or CP002565_1_1844

31. Phosphatidylglycerol transport via ABC system (n-C12:0, periplasm) (PG120abcpp)
   ATP [cytosol] + H2O [cytosol] + Phosphatidylglycerol (didodecanoyl, n-C12:0) [cytosol] => ADP [cytosol] + H+ [cytosol] + Phosphatidylglycerol (didodecanoyl, n-C12:0) [periplasm] + Phosphate [cytosol]
   Genes: CP002565_1_1843 or CP002565_1_1844

32. Phosphatidylglycerol transport via ABC system (n-C14:0, periplasm) (PG140abcpp)
   ATP [cytosol] + H2O [cytosol] + Phosphatidylglycerol (ditetradecanoyl, n-C14:0) [cytosol] => ADP [cytosol] + H+ [cytosol] + Phosphatidylglycerol (ditetradecanoyl, n-C14:0) [periplasm] + Phosphate [cytosol]
   Genes: CP002565_1_1843 or CP002565_1_1844

33. Phosphatidylglycerol transport via ABC system (n-C14:1, periplasm) (PG141abcpp)
   ATP [cytosol] + H2O [cytosol] + Phosphatidylglycerol (ditetradec-7-enoyl, n-C14:1) [cytosol] => ADP [cytosol] + H+ [cytosol] + Phosphatidylglycerol (ditetradec-7-enoyl, n-C14:1) [periplasm] + Phosphate [cytosol]
   Genes: CP002565_1_1843 or CP002565_1_1844

34. Phosphatidylglycerol transport via ABC system (n-C16:0, periplasm) (PG160abcpp)
   ATP [cytosol] + H2O [cytosol] + Phosphatidylglycerol (dihexadecanoyl, n-C16:0) [cytosol] => ADP [cytosol] + H+ [cytosol] + Phosphatidylglycerol (dihexadecanoyl, n-C16:0) [periplasm] + Phosphate [cytosol]
   Genes: CP002565_1_1843 or CP002565_1_1844

35. Phosphatidylglycerol transport via ABC system (n-C18:0, periplasm) (PG180abcpp)
   ATP [cytosol] + H2O [cytosol] + Phosphatidylglycerol (dioctadecanoyl, n-C18:0) [cytosol] => ADP [cytosol] + H+ [cytosol] + Phosphatidylglycerol (dioctadecanoyl, n-C18:0) [periplasm] + Phosphate [cytosol]
   Genes: CP002565_1_1843 or CP002565_1_1844

36. Phosphatidylglycerol transport via ABC system (n-C18:1, periplasm) (PG181abcpp)
   ATP [cytosol] + H2O [cytosol] + Phosphatidylglycerol (dioctadec-11-enoyl, n-C18:1) [cytosol] => ADP [cytosol] + H+ [cytosol] + Phosphatidylglycerol (dioctadec-11-enoyl, n-C18:1) [periplasm] + Phosphate [cytosol]
   Genes: CP002565_1_1843 or CP002565_1_1844

37. Putrescine transport via ABC system (periplasm) (PTRCabcpp), EC 3.6.3.31
   ATP [cytosol] + H2O [cytosol] + Putrescine [periplasm] => ADP [cytosol] + H+ [cytosol] + Phosphate [cytosol] + Putrescine [cytosol]
   Genes: CP002565_1_547

38. R 3 Hydroxy acid transport diffusion C100   periplasm (RHA100tpp)
   3 hydroxydecanoic acid [periplasm] <=> 3 hydroxydecanoic acid [cytosol]

39. R 3 Hydroxy acid transport diffusion C101   periplasm (RHA101tpp)
   3 Hydroxy 4Z decenic acid [periplasm] <=> 3 Hydroxy 4Z decenic acid [cytosol]

40. R 3 Hydroxy acid transport diffusion C40   periplasm (RHA40tpp)
   (R)-3-Hydroxybutanoate [periplasm] <=> (R)-3-Hydroxybutanoate [cytosol]

41. R 3 Hydroxy acid transport diffusion C80   periplasm (RHA80tpp)
   3 hydroxyoctanoic acid [periplasm] <=> 3 hydroxyoctanoic acid [cytosol]

42. Sulfite transport via ABC system (periplasm) (SO3abcpp)
   ATP [cytosol] + H2O [cytosol] + Sulfite [periplasm] => ADP [cytosol] + H+ [cytosol] + Phosphate [cytosol] + Sulfite [cytosol]
   Genes: CP002565_1_547

43. Sulfate transport via sodium symport (SO4t4pp_1)
   Sodium [periplasm] + Sulfate [periplasm] => Sodium [cytosol] + Sulfate [cytosol]
   Genes: CP002565_1_97

44. Spermidine transport via ABC system (periplasm) (SPMDabcpp), EC 3.6.3.31
   ATP [cytosol] + H2O [cytosol] + Spermidine [periplasm] => ADP [cytosol] + H+ [cytosol] + Phosphate [cytosol] + Spermidine [cytosol]
   Genes: CP002565_1_547

45. Succinate transport via diffusion in (periplasm) (SUCCt1pp)
   Succinate [periplasm] <=> Succinate [cytosol]

46. Succinate transport via proton symport (2 H) (periplasm) (SUCCt2_2pp)
   2 H+ [periplasm] + Succinate [periplasm] => 2 H+ [cytosol] + Succinate [cytosol]
   Genes: CP002565_1_1976

47. Arsenate reversible transport via symport (periplasm) (ASO4rt2rpp)
   Arsenate [periplasm] + H+ [periplasm] => Arsenate [cytosol] + H+ [cytosol]

48. Arsenate transporter via sodium antiport (periplasm) (ASO4t4pp)
   Arsenate [cytosol] + Sodium [periplasm] => Arsenate [periplasm] + Sodium [cytosol]
   Genes: CP002565_1_2610

49. Cadmium (Cd+2) transport out via proton antiport (periplasm) (CD2t4pp)
   Cadmium [cytosol] + H+ [periplasm] + Potassium [periplasm] => Cadmium [periplasm] + H+ [cytosol] + Potassium [cytosol]
   Genes: CP002565_1_267

50. Ammonium transport out via K+ antiport (periplasm) (NH4t4pp)
   Potassium [cytosol] + Ammonium [periplasm] => Potassium [periplasm] + Ammonium [cytosol]
   Genes: CP002565_1_1360

51. Cobalt transport out via proton antiporter (periplasm) (COBALTt4pp)
   Co2+ [cytosol] + H+ [periplasm] + Potassium [periplasm] => Co2+ [periplasm] + H+ [cytosol] + Potassium [cytosol]
   Genes: CP002565_1_267

52. Iron(II) transport out via antiport (periplasm) (FE2t4pp)
   Fe2+ [cytosol] + H+ [periplasm] + Potassium [periplasm] => Fe2+ [periplasm] + H+ [cytosol] + Potassium [cytosol]
   Genes: CP002565_1_267

53. Iron (II) transport via ABC system (GTP) (periplasm) (FE2Gabcpp)
   Fe2+ [periplasm] + GTP [cytosol] + H2O [cytosol] => Fe2+ [cytosol] + GDP [cytosol] + H+ [cytosol] + Phosphate [cytosol]
   Genes: CP002565_1_607

54. Nickel transport out via antiport (periplasm) (NI2t4pp)
   H+ [periplasm] + Potassium [periplasm] + Nickel [cytosol] => H+ [cytosol] + Potassium [cytosol] + Nickel [periplasm]
   Genes: CP002565_1_267

55. Zinc transport out via antiport (periplasm) (ZN2t4pp)
   H+ [periplasm] + Potassium [periplasm] + Zinc [cytosol] => H+ [cytosol] + Potassium [cytosol] + Zinc [periplasm]
   Genes: CP002565_1_267

56. Chromate transport via ABC system (periplasm) (CRO4abcpp)
   ATP [cytosol] + Chromate [periplasm] + H2O [cytosol] => ADP [cytosol] + Chromate [cytosol] + H+ [cytosol] + Phosphate [cytosol]
   Genes: CP002565_1_547

57. Chromate transport out via proton antiport (cytoplasm to periplasm) (CRO4t3pp)
   Chromate [cytosol] + H+ [periplasm] => Chromate [periplasm] + H+ [cytosol]

58. L-cysteine export via ABC system (cytoplasm to periplasm) (CYSabc2pp), EC 3.6.3.21
   ATP [cytosol] + L-Cysteine [cytosol] + H2O [cytosol] => ADP [cytosol] + L-Cysteine [periplasm] + H+ [cytosol] + Phosphate [cytosol]
   Genes: CP002565_1_1844

59. L-cysteine uptake via ABC system (periplasm) (CYSabcpp), EC 3.6.3.21
   ATP [cytosol] + L-Cysteine [periplasm] + H2O [cytosol] => ADP [cytosol] + L-Cysteine [cytosol] + H+ [cytosol] + Phosphate [cytosol]

60. Glutathione export via ABC system (cytoplasm to periplasm) (GTHRDabc2pp)
   ATP [cytosol] + Reduced glutathione [cytosol] + H2O [cytosol] => ADP [cytosol] + Reduced glutathione [periplasm] + H+ [cytosol] + Phosphate [cytosol]
   Genes: CP002565_1_1844

61. Reduced glutathione via ABC system (periplasm) (GTHRDabcpp)
   ATP [cytosol] + Reduced glutathione [periplasm] + H2O [cytosol] => ADP [cytosol] + Reduced glutathione [cytosol] + H+ [cytosol] + Phosphate [cytosol]
   Genes: CP002565_1_1860 and CP002565_1_2941